AGORA2 Lachnobacterium bovis NK4B19: Terpenoid backbone biosynthesis
Organism: Lachnobacterium bovis NK4B19
14 reactions and 10 genes.
Reactions are grouped by the subsystem they have in other AGORA2 strains.

1. 1-deoxy-D-xylulose 5-phosphate synthase (DXPS), EC 4.1.3.37
   Glyceraldehyde 3-phosphate + H+ + Pyruvate => CO2 + 1-deoxy-D-xylulose 5-phosphate  (cytoplasm)
   Genes: G620_RS0103565 or G620_RS0109140
   MetaNetX MNXR55306

2. 1-deoxy-D-xylulose reductoisomerase, reversible (DXPRIr), EC 1.1.1.267
   1-deoxy-D-xylulose 5-phosphate + H+ + NADPH <=> 2-C-methyl-D-erythritol 4-phosphate + NADP+  (cytoplasm)
   Genes: G620_RS0101640
   MetaNetX MNXR1818

3. 2-C-methyl-D-erythritol 4-phosphate cytidylyltransferase (MEPCT), EC 2.7.7.60
   2-C-methyl-D-erythritol 4-phosphate + CTP + H+ => 4-(cytidine 5-diphospho)-2-C-methyl-D-erythritol + Diphosphate  (cytoplasm)
   Genes: G620_RS0103085
   MetaNetX MNXR69431

4. 4-(cytidine 5-diphospho)-2-C-methyl-D-erythritol kinase (CDPMEK), EC 2.7.1.148
   4-(cytidine 5-diphospho)-2-C-methyl-D-erythritol + ATP => 2-phospho-4-(cytidine 5-diphospho)-2-C-methyl-D-erythritol + ADP + H+  (cytoplasm)
   Genes: G620_RS0107185
   MetaNetX MNXR1102

5. 2-C-methyl-D-erythritol 2,4-cyclodiphosphate synthase (MECDPS), EC 4.6.1.12
   2-phospho-4-(cytidine 5-diphospho)-2-C-methyl-D-erythritol => 2-C-methyl-D-erythritol 2,4-cyclodiphosphate + CMP  (cytoplasm)
   Genes: G620_RS0105115
   MetaNetX MNXR3474

6. 2C-methyl-D-erythritol 2,4 cyclodiphosphate dehydratase (MECDPDH2), EC 1.17.7.1
   2-C-methyl-D-erythritol 2,4-cyclodiphosphate + NADH => 1-hydroxy-2-methyl-2-(E)-butenyl 4-diphosphate + H2O + NAD+  (cytoplasm)
   Genes: G620_RS0101650
   MetaNetX MNXR55700

7. 1-hydroxy-2-methyl-2-(E)-butenyl 4-diphosphate reductase (dmpp) (DMPPS), EC 1.17.1.2
   1-hydroxy-2-methyl-2-(E)-butenyl 4-diphosphate + H+ + NADH => Dimethylallyl diphosphate + H2O + NAD+  (cytoplasm)
   Genes: G620_RS0101820 or G620_RS0101825
   MetaNetX MNXR68731

8. 4-hydroxy-3-methylbut-2-enyl diphosphate reductase (NADP), reversible (DMPPS2r), EC 1.17.1.2
   1-hydroxy-2-methyl-2-(E)-butenyl 4-diphosphate + H+ + NADPH <=> Dimethylallyl diphosphate + H2O + NADP+  (cytoplasm)
   Genes: G620_RS0101820 or G620_RS0101825
   MetaNetX MNXR71767

9. 1-hydroxy-2-methyl-2-(E)-butenyl 4-diphosphate reductase (ipdp) (IPDPS), EC 1.17.1.2
   1-hydroxy-2-methyl-2-(E)-butenyl 4-diphosphate + H+ + NADH => H2O + Isopentenyl diphosphate + NAD+  (cytoplasm)
   Genes: G620_RS0101820 or G620_RS0101825
   MetaNetX MNXR55660

10. geranylgeranyltranstransferase (GGTT), EC 2.5.1.81
   2-trans,6-trans,10-trans-geranylgeranyl diphosphate(3-) + Isopentenyl diphosphate => all-trans-Pentaprenyl diphosphate + Diphosphate  (cytoplasm)
   Genes: G620_RS0101905
   MetaNetX MNXR71442

11. trans-pentaprenyltranstransferase (PPTT), EC 2.5.1.90
   Isopentenyl diphosphate + all-trans-Pentaprenyl diphosphate => all-trans-Hexaprenyl diphosphate + Diphosphate  (cytoplasm)
   Genes: G620_RS0101905
   MetaNetX MNXR74519

12. trans-hexaprenyltranstransferase (HEXTT), EC 2.5.1.30
   all-trans-Hexaprenyl diphosphate + Isopentenyl diphosphate => all-trans-Heptaprenyl diphosphate + Diphosphate  (cytoplasm)
   Genes: G620_RS0101905 and unknown gene
   MetaNetX MNXR69238

13. all-trans-Heptaprenyltransferase (HETT), EC 2.5.1.90
   all-trans-Heptaprenyl diphosphate + Isopentenyl diphosphate => all-trans-Octaprenyl diphosphate + Diphosphate  (cytoplasm)
   MetaNetX MNXR74518

14. isopentenyl-diphosphateNAD(P)+ oxidoreductase (IPDPS2), EC 1.17.1.2
   1-hydroxy-2-methyl-2-(E)-butenyl 4-diphosphate + H+ + NADPH => H2O + Isopentenyl diphosphate + NADP+  (cytoplasm)
   Genes: G620_RS0101820 or G620_RS0101825
   MetaNetX MNXR57060

Genes: G620_RS0107185, G620_RS0101820, G620_RS0101825, G620_RS0101640, G620_RS0103565, G620_RS0109140, G620_RS0101905, G620_RS0101650, G620_RS0105115, G620_RS0103085